Lactobacillus helveticus H9 (Tjmoutinho/Lactobacillus): Exchange and demand reactions
Organism: Lactobacillus helveticus H9
94 reactions.

Boundary reactions, extracellular, both ways: L-methionine R-oxide; Pb; Glycine; H+; L-alanylglycine; ala-L-Thr-L; ala-L-glu-L; Salicin; Cd2+; GLUM; D-Fructose; Glycerol-3-phosphate; H2O; Cu2+; D-Mannitol; Cys-Gly; NH3; Maltose; Glycerol; Gly-Met; Phosphate; L-Methionine; Zn2+; ala-L-asp-L; Sucrose; Dulcose; Gly-Phe; D-Serine; L-Serine; D-Methionine; N-Acetyl-D-glucosamine; Gly-Cys; Ursin; XAN; Gly-Gln; Allantoin; Riboflavin; Sorbitol; D-Alanine; Cytosine; Mg; D-Mannose; Thiamin; Gly-Tyr; fe3; Na+; Co2+; L-Methionine S-oxide; Hg2+; Ala-Leu; gly-asp-L; D-Glucose; TRHL; HYXN; gly-pro-L; Gly-Leu; BIOT; O2; gly-glu-L; Ala-Gln; Uracil; L-Glutamine; met-L-ala-L; gly-asn-L; K+; Ala-His; CELB; CO2; CoA; Dephospho-CoA; NADP; ocdca; Ca2+; Heme; Cobinamide; Folate; L-Tryptophan; GTP; Spermidine; Menaquinone 7; Putrescine; L-Isoleucine; Adenosine; Mn2+; Cl-; meso-2,6-Diaminopimelate; Stachyose; Deoxyadenosine; Sulfate; L-Valine; L-Lysine; L-Arginine; dGTP.
Boundary reactions, cytosol, both ways: Biomass.